One subsystem of Path2Models BMID000000141673, a genome-scale metabolic model of Brucella abortus A13334: 3 reactions and 7 genes.
The model assigns no subsystems; reactions are grouped by the KEGG pathway of their KEGG reaction, so a group may be only a fragment of its pathway. Arrows are two-way because the pipeline did not curate directions.

1. (S)-3-hydroxyacyl-CoA:NAD+ oxidoreductase, EC 1.1.1.157, 1.1.1.35
   H(+) + NADH(2-) + 3-oxoadipyl-CoA(5-) <-> 3-hydroxyadipyl-CoA + NAD(+)  (intracellular)
   Genes: BAA13334_I00843 or BAA13334_II00021 or BAA13334_II00565 or BAA13334_II00927

2. (3S)-3-hydroxyacyl-CoA hydro-lyase, EC 4.2.1.17
   H2O + 2,3-didehydroadipoyl-CoA <-> 3-hydroxyadipyl-CoA  (intracellular)
   Genes: BAA13334_I00477 or BAA13334_II00927

3. R06943, EC 1.3.99.-
   FAD + cis-3,4-dehydroadipyl-CoA <-> FADH2 + 2,3-didehydroadipoyl-CoA  (intracellular)
   Genes: BAA13334_II00024 or BAA13334_II00560

Genes: BAA13334_I00477, BAA13334_II00927, BAA13334_I00843, BAA13334_II00021, BAA13334_II00565, BAA13334_II00024, BAA13334_II00560

Subsystem: Caprolactam degradation